cleanWorkspace (franciscozorrilla/Chalmers-iGEM2018): Biosynthesis of amino acids
Organism: an organism or community that the file does not name
122 reactions and 131 genes.

1. 3-isopropylmalate dehydratase, EC 4.2.1.33
   (2R,3S)-3-isopropylmalate <=> 2-isopropylmaleic acid + H2O  (system)
   Genes: KQC43886.1
   Note: Included by getModelFromHomology

2. 2-isopropylmalate hydratase, EC 4.2.1.33
   2-isopropylmaleic acid + H2O <=> 2-isopropylmalate  (system)
   Genes: KQC43886.1
   Note: Included by getModelFromHomology

3. 3-isopropylmalate dehydrogenase, EC 1.1.1.85
   (2R,3S)-3-isopropylmalate + NAD => (2S)-2-isopropyl-3-oxosuccinate + H+ + NADH  (system)
   Genes: KQC45281.1 or KQC45797.1
   Note: Included by getModelFromHomology

4. 2-oxo-4-methyl-3-carboxypentanoate decarboxylation, EC 2.6.1.42
   (2S)-2-isopropyl-3-oxosuccinate + H+ => 4-methyl-2-oxopentanoate + CO2  (system)
   Genes: KQC42840.1 or KQC43370.1
   Note: Included by getModelFromHomology

5. leucine transaminase, EC 2.6.1.42
   2-oxoglutarate + L-leucine <=> 4-methyl-2-oxopentanoate + L-glutamate  (system)
   Genes: KQC42840.1 or KQC43370.1
   Note: Included by getModelFromHomology

6. 2-aminoadipate transaminase, EC 2.6.1.39, 2.6.1.57, 2.6.1.7
   2-oxoadipic acid + L-glutamate <=> 2-oxoglutarate + L-2-aminoadipate  (system)
   Genes: KQC43024.1 or KQC44052.1 or KQC44463.1
   Note: Included by getModelFromHomology

7. aspartate transaminase, EC 2.6.1.1
   2-oxoglutarate + L-aspartate <=> L-glutamate + oxaloacetate  (system)
   Genes: KQC42154.1 or KQC42727.1
   Note: Included by getModelFromHomology

8. acteylornithine transaminase, EC 2.6.1.11
   2-acetamido-5-oxopentanoate + L-glutamate => 2-oxoglutarate + N(2)-acetyl-L-ornithine  (system)
   Genes: KQC41265.1
   Note: Included by getModelFromHomology

9. glutamate synthase (NADH2), EC 1.4.1.14
   2-oxoglutarate + H+ + L-glutamine + NADH => 2 L-glutamate + NAD  (system)
   Genes: KQC45118.1
   Note: Included by getModelFromHomology

10. aspartate transaminase, EC 2.6.1.1
   L-glutamate + oxaloacetate => 2-oxoglutarate + L-aspartate  (system)
   Genes: KQC42154.1 or KQC42727.1
   Note: Included by getModelFromHomology

11. homocitrate synthase, EC 2.3.3.14
   2-oxoglutarate + acetyl-CoA + H2O => CoA + H+ + homocitrate  (system)
   Genes: KQC45082.1 or KQC45128.1
   Note: Included by getModelFromHomology

12. 2-methylcitrate dehydratase, EC 4.2.1.36
   homocitrate <=> but-1-ene-1,2,4-tricarboxylic acid + H2O  (system)
   Genes: KQC44750.1
   Note: Included by getModelFromHomology

13. homoacontinate hydratase, EC 4.2.1.36
   but-1-ene-1,2,4-tricarboxylic acid + H2O <=> homoisocitrate  (system)
   Genes: KQC42388.1 or KQC43149.1 or KQC44750.1
   Note: Included by getModelFromHomology

14. homoisocitrate dehydrogenase, EC 1.1.1.87
   homoisocitrate + NAD => 2-oxoadipic acid + CO2 + H+ + NADH  (system)
   Genes: KQC41021.1 or KQC43295.1
   Note: Included by getModelFromHomology

15. isocitrate dehydrogenase (NADP), EC 1.1.1.42
   isocitrate + NADP(+) <=> 2-oxoglutarate + CO2 + NADPH  (system)
   Genes: KQC41362.1 or KQC42281.1 or KQC45020.1
   Note: Included by getModelFromHomology

16. isoleucine transaminase, EC 2.6.1.42
   2-oxoglutarate + L-isoleucine <=> (S)-3-methyl-2-oxopentanoate + L-glutamate  (system)
   Genes: KQC42840.1 or KQC43370.1
   Note: Included by getModelFromHomology

17. glutamate 5-kinase, EC 2.7.2.11
   ATP + L-glutamate => ADP + L-gamma-glutamyl phosphate  (system)
   Genes: KQC43540.1 or KQC44694.1
   Note: Included by getModelFromHomology

18. glutamate-5-semialdehyde dehydrogenase, EC 1.2.1.41
   H+ + L-gamma-glutamyl phosphate + NADPH => L-glutamic 5-semialdehyde + NADP(+) + phosphate  (system)
   Genes: KQC40854.1
   Note: Included by getModelFromHomology

19. isocitrate dehydrogenase (NADP+), peroxisomal, EC 1.1.1.42
   isocitrate + NADP(+) => 2-oxoglutarate + CO2 + NADPH  (system)
   Genes: KQC41362.1 or KQC42281.1 or KQC45020.1
   Note: Included by getModelFromHomology

20. L-alanine transaminase, EC 2.6.1.2
   2-oxoglutarate + L-alanine <=> L-glutamate + pyruvate  (system)
   Genes: KQC42211.1 or KQC44857.1
   Note: Included by getModelFromHomology

21. glutamine synthetase, EC 6.3.1.2
   ammonium + ATP + L-glutamate => ADP + H+ + L-glutamine + phosphate  (system)
   Genes: KQC40652.1
   Note: Included by getModelFromHomology

22. anthranilate synthase, EC 4.1.3.27
   chorismate + L-glutamine => anthranilate + H+ + L-glutamate + pyruvate  (system)
   Genes: KQC44405.1 and KQC42815.1
   Note: Included by getModelFromHomology

23. anthranilate phosphoribosyltransferase, EC 2.4.2.18
   anthranilate + PRPP => diphosphate + N-(5-phospho-beta-D-ribosyl)anthranilate  (system)
   Genes: KQC44644.1
   Note: Included by getModelFromHomology

24. phosphoribosylanthranilate isomerase, EC 5.3.1.24
   N-(5-phospho-beta-D-ribosyl)anthranilate => 1-(2-carboxyphenylamino)-1-deoxy-D-ribulose 5-phosphate  (system)
   Genes: KQC44959.1
   Note: Included by getModelFromHomology

25. indole-3-glycerol-phosphate synthase, EC 4.1.1.48, 4.1.3.27
   1-(2-carboxyphenylamino)-1-deoxy-D-ribulose 5-phosphate + H+ => 1-C-(indol-3-yl)glycerol 3-phosphate + CO2 + H2O  (system)
   Genes: KQC42815.1
   Note: Included by getModelFromHomology

26. tryptophan synthase (indoleglycerol phosphate), EC 4.2.1.20
   1-C-(indol-3-yl)glycerol 3-phosphate + L-serine => glyceraldehyde 3-phosphate + H2O + L-tryptophan  (system)
   Genes: KQC43903.1
   Note: Included by getModelFromHomology

27. fructose-bisphosphate aldolase, EC 4.1.2.13
   D-fructose 1,6-bisphosphate <=> dihydroxyacetone phosphate + glyceraldehyde 3-phosphate  (system)
   Genes: KQC42685.1
   Note: Included by getModelFromHomology

28. D-fructose 1-phosphate D-glyceraldehyde-3-phosphate-lyase, EC 4.1.2.13
   D-fructose 1-phosphate <=> D-glyceraldehyde + dihydroxyacetone phosphate  (system)
   Genes: KQC42685.1
   Note: Included by getModelFromHomology

29. sedoheptulose 1,7-bisphosphate D-glyceraldehyde-3-phosphate-lyase, EC 4.1.2.13
   sedoheptulose 1,7-bisphosphate <=> D-erythrose 4-phosphate + dihydroxyacetone phosphate  (system)
   Genes: KQC42685.1
   Note: Included by getModelFromHomology

30. 2-deoxy-D-arabino-heptulosonate 7-phosphate synthetase, EC 2.5.1.54
   D-erythrose 4-phosphate + H2O + phosphoenolpyruvate => 7-phospho-2-dehydro-3-deoxy-D-arabino-heptonic acid + phosphate  (system)
   Genes: KQC44935.1 or KQC45645.1
   Note: Included by getModelFromHomology

31. 3-dehydroquinate synthase, EC 1.1.1.25, 2.5.1.19, 2.7.1.71, 4.2.1.10, 4.2.3.4
   7-phospho-2-dehydro-3-deoxy-D-arabino-heptonic acid => 3-dehydroquinate + phosphate  (system)
   Genes: KQC44845.1
   Note: Included by getModelFromHomology

32. 3-dehydroquinate dehydratase, EC 1.1.1.25, 2.5.1.19, 2.7.1.71, 4.2.1.10, 4.2.3.4
   3-dehydroquinate => 3-dehydroshikimate + H2O  (system)
   Genes: KQC44845.1
   Note: Included by getModelFromHomology

33. shikimate dehydrogenase, EC 1.1.1.25, 2.5.1.19, 2.7.1.71, 4.2.1.10, 4.2.3.4
   3-dehydroshikimate + H+ + NADPH => NADP(+) + shikimate  (system)
   Genes: KQC44845.1
   Note: Included by getModelFromHomology

34. shikimate kinase, EC 1.1.1.25, 2.5.1.19, 2.7.1.71, 4.2.1.10, 4.2.3.4
   ATP + shikimate => 3-phosphoshikimic acid + ADP + H+  (system)
   Genes: KQC44845.1
   Note: Included by getModelFromHomology

35. 3-phosphoshikimate 1-carboxyvinyltransferase, EC 1.1.1.25, 2.5.1.19, 2.7.1.71, 4.2.1.10, 4.2.3.4
   3-phosphoshikimic acid + phosphoenolpyruvate => 5-O-(1-carboxyvinyl)-3-phosphoshikimic acid + phosphate  (system)
   Genes: KQC44845.1
   Note: Included by getModelFromHomology

36. chorismate synthase, EC 4.2.3.5
   5-O-(1-carboxyvinyl)-3-phosphoshikimic acid => chorismate + phosphate  (system)
   Genes: KQC44007.1
   Note: Included by getModelFromHomology

37. chorismate mutase, EC 5.4.99.5
   chorismate => prephenate  (system)
   Genes: KQC40670.1
   Note: Included by getModelFromHomology

38. prephenate dehydratase, EC 4.2.1.51
   H+ + prephenate => CO2 + H2O + keto-phenylpyruvate  (system)
   Genes: KQC41628.1
   Note: Included by getModelFromHomology

39. phenylalanine transaminase, EC 2.6.1.39, 2.6.1.57
   2-oxoglutarate + L-phenylalanine <=> keto-phenylpyruvate + L-glutamate  (system)
   Genes: KQC44052.1
   Note: Included by getModelFromHomology

40. histidinol-phosphate transaminase, EC 2.6.1.9
   3-(imidazol-4-yl)-2-oxopropyl dihydrogen phosphate + L-glutamate => 2-oxoglutarate + L-histidinol phosphate  (system)
   Genes: KQC43312.1
   Note: Included by getModelFromHomology

41. L-erythro-4-hydroxyglutamate:2-oxoglutarate aminotransferase, EC 2.6.1.1
   2-oxoglutarate + erythro-4-hydroxy-L-glutamic acid => 4-hydroxy-2-oxoglutarate + L-glutamate  (system)
   Genes: KQC42154.1 or KQC42727.1
   Note: Included by getModelFromHomology

42. N-acteylglutamate synthase, EC 2.3.1.1, 2.3.1.35
   acetyl-CoA + L-glutamate => CoA + H+ + N-acetyl-L-glutamate  (system)
   Genes: KQC41820.1 or KQC43034.1
   Note: Included by getModelFromHomology

43. acetylglutamate kinase, EC 1.2.1.38, 2.7.2.8
   ATP + N-acetyl-L-glutamate => ADP + N-acetyl-L-gamma-glutamyl phosphate  (system)
   Genes: KQC44383.1
   Note: Included by getModelFromHomology

44. N-acetyl-g-glutamyl-phosphate reductase, EC 1.2.1.38, 2.7.2.8
   H+ + N-acetyl-L-gamma-glutamyl phosphate + NADPH => 2-acetamido-5-oxopentanoate + NADP(+) + phosphate  (system)
   Genes: KQC44383.1
   Note: Included by getModelFromHomology

45. ornithine transacetylase, EC 2.3.1.1, 2.3.1.35
   L-glutamate + N(2)-acetyl-L-ornithine => N-acetyl-L-glutamate + ornithine  (system)
   Genes: KQC41820.1
   Note: Included by getModelFromHomology

46. ornithine carbamoyltransferase, EC 2.1.3.3
   carbamoyl phosphate + ornithine => H+ + L-citrulline + phosphate  (system)
   Genes: KQC43049.1
   Note: Included by getModelFromHomology

47. argininosuccinate synthase, EC 6.3.4.5
   ATP + L-aspartate + L-citrulline <=> (N(omega)-L-arginino)succinic acid + AMP + diphosphate + H+  (system)
   Genes: KQC41190.1
   Note: Included by getModelFromHomology

48. argininosuccinate lyase, EC 4.3.2.1
   (N(omega)-L-arginino)succinic acid <=> fumarate + L-arginine  (system)
   Genes: KQC43555.1
   Note: Included by getModelFromHomology

49. arginase, EC 3.5.3.1
   H2O + L-arginine => ornithine + urea  (system)
   Genes: KQC40521.1 or KQC45837.1
   Note: Included by getModelFromHomology

50. phosphoserine transaminase, EC 2.6.1.52
   3-phospho-hydroxypyruvate + L-glutamate => 2-oxoglutarate + 3-phospho-serine  (system)
   Genes: KQC40978.1
   Note: Included by getModelFromHomology

51. tryptophan transaminase, EC 2.6.1.39, 2.6.1.57
   2-oxoglutarate + L-tryptophan => indole-3-pyruvate + L-glutamate  (system)
   Genes: KQC44052.1
   Note: Included by getModelFromHomology

52. saccharopine dehydrogenase (NADP, L-glutamate forming), EC 1.5.1.10
   H+ + L-allysine + L-glutamate + NADPH => H2O + L-saccharopine + NADP(+)  (system)
   Genes: KQC41304.1
   Note: Included by getModelFromHomology

53. saccharopine dehydrogenase (NAD, L-lysine forming), EC 1.5.1.7
   H2O + L-saccharopine + NAD => 2-oxoglutarate + H+ + L-lysine + NADH  (system)
   Genes: KQC43177.1
   Note: Included by getModelFromHomology

54. tyrosine transaminase, EC 2.6.1.39, 2.6.1.57
   3-(4-hydroxyphenyl)pyruvate + L-glutamate <=> 2-oxoglutarate + L-tyrosine  (system)
   Genes: KQC44052.1
   Note: Included by getModelFromHomology

55. valine transaminase, EC 2.6.1.42
   2-oxoglutarate + L-valine <=> 3-methyl-2-oxobutanoate + L-glutamate  (system)
   Genes: KQC42840.1 or KQC43370.1
   Note: Included by getModelFromHomology

56. 2-isopropylmalate synthase, EC 2.3.3.13
   3-methyl-2-oxobutanoate + acetyl-CoA + H2O => 2-isopropylmalate + CoA + H+  (system)
   Genes: KQC41047.1 or KQC41447.1
   Note: Included by getModelFromHomology

57. tyrosine transaminase, EC 2.6.1.1
   3-(4-hydroxyphenyl)pyruvate + L-glutamate => 2-oxoglutarate + L-tyrosine  (system)
   Genes: KQC42154.1 or KQC42727.1
   Note: Included by getModelFromHomology

58. phosphoserine phosphatase (L-serine), EC 3.1.3.3
   3-phospho-serine + H2O => L-serine + phosphate  (system)
   Genes: KQC43693.1
   Note: Included by getModelFromHomology

59. cystathionine beta-synthase, EC 4.2.1.22
   L-homocysteine + L-serine => H2O + L-cystathionine  (system)
   Genes: KQC43740.1 or KQC43868.1
   Note: Included by getModelFromHomology

60. cystathionine b-lyase, EC 4.4.1.8
   H2O + L-cystathionine => ammonium + L-homocysteine + pyruvate  (system)
   Genes: KQC44037.1 or KQC44105.1
   Note: Included by getModelFromHomology

61. 5-methyltetrahydropteroyltriglutamate-homocysteine S-methyltransferase, EC 2.1.1.14
   5-methyltetrahydropteroyltri-L-glutamic acid + L-homocysteine => L-methionine + tetrahydropteroyltri-L-glutamic acid  (system)
   Genes: KQC44406.1
   Note: Included by getModelFromHomology

62. methionine adenosyltransferase, EC 2.5.1.6
   ATP + H2O + L-methionine => diphosphate + phosphate + S-adenosyl-L-methionine  (system)
   Genes: KQC42287.1 or KQC44508.1
   Note: Included by getModelFromHomology

63. methionine synthase, EC 2.1.1.14
   5-methyltetrahydrofolate + L-homocysteine => H+ + L-methionine + THF  (system)
   Genes: KQC44406.1
   Note: Included by getModelFromHomology

64. glycine hydroxymethyltransferase, EC 2.1.2.1
   L-serine + THF <=> 5,10-methylenetetrahydrofolate + H2O + L-glycine  (system)
   Genes: KQC42182.1 or KQC45660.1
   Note: Included by getModelFromHomology

65. 2-aceto-2-hydroxybutanoate synthase, EC 2.2.1.6
   2-oxobutanoate + H+ + pyruvate => (S)-2-acetyl-2-hydroxybutanoate + CO2  (system)
   Genes: KQC41862.1 or (KQC45275.1 and KQC41862.1)
   Note: Included by getModelFromHomology

66. ketol-acid reductoisomerase (2-aceto-2-hydroxybutanoate), EC 1.1.1.86
   (S)-2-acetyl-2-hydroxybutanoate + H+ + NADPH => (2R,3R)-2,3-dihydroxy-3-methylpentanoate + NADP(+)  (system)
   Genes: KQC42433.1
   Note: Included by getModelFromHomology

67. dihydroxy-acid dehydratase (2,3-dihydroxy-3-methylpentanoate), EC 4.2.1.9
   (2R,3R)-2,3-dihydroxy-3-methylpentanoate => (S)-3-methyl-2-oxopentanoate + H2O  (system)
   Genes: KQC42958.1
   Note: Included by getModelFromHomology

68. acetolactate synthase, EC 2.2.1.6
   H+ + 2 pyruvate => 2-acetyllactic acid + CO2  (system)
   Genes: KQC41862.1 or (KQC45275.1 and KQC41862.1)
   Note: Included by getModelFromHomology

69. acetohydroxy acid isomeroreductase, EC 1.1.1.86
   2-acetyllactic acid + H+ + NADPH => (R)-2,3-dihydroxy-3-methylbutanoate + NADP(+)  (system)
   Genes: KQC42433.1
   Note: Included by getModelFromHomology

70. dihydroxy-acid dehydratase (2,3-dihydroxy-3-methylbutanoate), EC 4.2.1.9
   (R)-2,3-dihydroxy-3-methylbutanoate => 3-methyl-2-oxobutanoate + H2O  (system)
   Genes: KQC42958.1
   Note: Included by getModelFromHomology

71. pyruvate carboxylase, EC 6.4.1.1
   ATP + bicarbonate + pyruvate => ADP + H+ + oxaloacetate + phosphate  (system)
   Genes: KQC43932.1 or KQC45608.1 or KQC45617.1
   Note: Included by getModelFromHomology

72. 2-methylcitrate synthase, EC 2.3.3.1
   H2O + oxaloacetate + propionyl-CoA => 2-methylcitrate + CoA + H+  (system)
   Genes: KQC40623.1 or KQC41353.1 or KQC45267.1
   Note: Included by getModelFromHomology

73. citrate synthase, EC 2.3.3.1, 2.3.3.16
   acetyl-CoA + H2O + oxaloacetate => citrate + CoA + H+  (system)
   Genes: KQC40623.1 or KQC41353.1 or KQC45267.1
   Note: Included by getModelFromHomology

74. citrate to cis-aconitate(3-), EC 4.2.1.3
   citrate <=> cis-aconitate + H2O  (system)
   Genes: KQC42388.1 or KQC43149.1
   Note: Included by getModelFromHomology

75. cis-aconitate(3-) to isocitrate, EC 4.2.1.3
   cis-aconitate + H2O <=> isocitrate  (system)
   Genes: KQC42388.1 or KQC43149.1
   Note: Included by getModelFromHomology

76. isocitrate dehydrogenase (NAD+), EC 1.1.1.41
   isocitrate + NAD => 2-oxoglutarate + CO2 + NADH  (system)
   Genes: KQC41021.1 or (KQC41387.1 and KQC41021.1) or KQC41387.1 or KQC43295.1
   Note: Included by getModelFromHomology

77. cystathionine g-lyase, EC 4.4.1.1
   H2O + L-cystathionine => 2-oxobutanoate + ammonium + L-cysteine  (system)
   Genes: KQC45748.1
   Note: Included by getModelFromHomology

78. cystathionine gamma-synthase, EC 2.5.1.48
   L-cysteine + O-acetyl-L-homoserine => acetate + H+ + L-cystathionine  (system)
   Genes: KQC41692.1 or KQC42079.1 or KQC42858.1
   Note: Included by getModelFromHomology

79. O-succinylhomoserine lyase (L-cysteine), EC 4.4.1.1
   L-cysteine + O-succinyl-L-homoserine <=> H+ + L-cystathionine + succinate  (system)
   Genes: KQC41692.1 or KQC42079.1 or KQC42858.1 or KQC45748.1
   Note: Included by getModelFromHomology

80. L-serine deaminase, EC 4.3.1.17, 4.3.1.19
   L-serine => ammonium + pyruvate  (system)
   Genes: KQC43360.1 or KQC45318.1
   Note: Included by getModelFromHomology

81. histidinol-phosphatase, EC 3.1.3.15
   H2O + L-histidinol phosphate => L-histidinol + phosphate  (system)
   Genes: KQC44133.1
   Note: Included by getModelFromHomology

82. histidinol dehydrogenase, EC 1.1.1.23, 3.5.4.19, 3.6.1.31
   H2O + L-histidinol + 2 NAD => 3 H+ + L-histidine + 2 NADH  (system)
   Genes: KQC45289.1
   Note: Included by getModelFromHomology

83. transaldolase, EC 2.2.1.2
   glyceraldehyde 3-phosphate + sedoheptulose 7-phosphate <=> D-erythrose 4-phosphate + D-fructose 6-phosphate  (system)
   Genes: KQC42432.1 or KQC43839.1
   Note: Included by getModelFromHomology

84. transketolase 2, EC 2.2.1.1
   D-erythrose 4-phosphate + D-xylulose 5-phosphate <=> D-fructose 6-phosphate + glyceraldehyde 3-phosphate  (system)
   Genes: KQC40682.1 or KQC45526.1
   Note: Included by getModelFromHomology

85. phosphofructokinase, EC 2.7.1.11
   ATP + D-fructose 6-phosphate => ADP + D-fructose 1,6-bisphosphate + H+  (system)
   Genes: (KQC43665.1 and KQC41955.1) or KQC41955.1 or KQC43665.1
   Note: Included by getModelFromHomology

86. glyceraldehyde-3-phosphate dehydrogenase, EC 1.2.1.12
   glyceraldehyde 3-phosphate + NAD + phosphate <=> 1,3-bisphospho-D-glycerate + H+ + NADH  (system)
   Genes: KQC42965.1 or KQC43016.1 or KQC43708.1
   Note: Included by getModelFromHomology

87. diphosphoglyceromutase, EC 5.4.2.11
   1,3-bisphospho-D-glycerate <=> 2,3-bisphospho-D-glyceric acid + H+  (system)
   Genes: KQC41188.1 or KQC42765.1 or KQC44984.1
   Note: Included by getModelFromHomology

88. phosphoglycerate kinase, EC 2.7.2.3
   1,3-bisphospho-D-glycerate + ADP <=> 3-phosphonato-D-glycerate(3-) + ATP  (system)
   Genes: KQC45261.1
   Note: Included by getModelFromHomology

89. phosphoglycerate dehydrogenase, EC 1.1.1.399, 1.1.1.95
   3-phosphonato-D-glycerate(3-) + NAD => 3-phospho-hydroxypyruvate + H+ + NADH  (system)
   Genes: KQC43280.1 or KQC44396.1
   Note: Included by getModelFromHomology

90. phosphoglycerate mutase, EC 5.4.2.11
   3-phosphonato-D-glycerate(3-) <=> 2-phospho-D-glyceric acid  (system)
   Genes: KQC41188.1 or KQC42765.1 or KQC44984.1
   Note: Included by getModelFromHomology

91. enolase, EC 4.2.1.11
   2-phospho-D-glyceric acid <=> H2O + phosphoenolpyruvate  (system)
   Genes: KQC40366.1 or KQC40794.1 or KQC42074.1 or KQC43404.1 or KQC43652.1
   Note: Included by getModelFromHomology

92. pyruvate kinase, EC 2.7.1.40
   ADP + H+ + phosphoenolpyruvate => ATP + pyruvate  (system)
   Genes: KQC40835.1 or KQC45720.1
   Note: Included by getModelFromHomology

93. transketolase 1, EC 2.2.1.1
   D-xylulose 5-phosphate + ribose-5-phosphate <=> glyceraldehyde 3-phosphate + sedoheptulose 7-phosphate  (system)
   Genes: KQC40682.1 or KQC45526.1
   Note: Included by getModelFromHomology

94. triose-phosphate isomerase, EC 5.3.1.1
   dihydroxyacetone phosphate <=> glyceraldehyde 3-phosphate  (system)
   Genes: KQC44925.1
   Note: Included by getModelFromHomology

95. phosphofructokinase (s7p), EC 2.7.1.11
   ATP + sedoheptulose 7-phosphate => ADP + H+ + sedoheptulose 1,7-bisphosphate  (system)
   Genes: (KQC43665.1 and KQC41955.1) or KQC41955.1 or KQC43665.1
   Note: Included by getModelFromHomology

96. sedoheptulose bisphosphatase, EC 3.1.3.37
   sedoheptulose 1,7-bisphosphate => phosphate + sedoheptulose 7-phosphate  (system)
   Genes: KQC42591.1
   Note: Included by getModelFromHomology

97. Imidazole-glycerol-3-phosphate synthase, EC 2.4.2.-, 4.1.3.-
   5-[(5-phospho-1-deoxy-D-ribulos-1-ylamino)methylideneamino]-1-(5-phospho-D-ribosyl)imidazole-4-carboxamide + L-glutamine => AICAR + D-erythro-1-(imidazol-4-yl)glycerol 3-phosphate + H+ + L-glutamate  (system)
   Genes: KQC45644.1
   Note: Included by getModelFromHomology

98. imidazoleglycerol-phosphate dehydratase, EC 4.2.1.19
   D-erythro-1-(imidazol-4-yl)glycerol 3-phosphate => 3-(imidazol-4-yl)-2-oxopropyl dihydrogen phosphate + H2O  (system)
   Genes: KQC40961.1
   Note: Included by getModelFromHomology

99. aspartate kinase, EC 2.7.2.4
   ATP + L-aspartate => 4-phospho-L-aspartate + ADP  (system)
   Genes: KQC44364.1
   Note: Included by getModelFromHomology

100. aspartate-semialdehyde dehydrogenase, EC 1.2.1.11
   4-phospho-L-aspartate + H+ + NADPH => L-aspartate 4-semialdehyde + NADP(+) + phosphate  (system)
   Genes: KQC44820.1
   Note: Included by getModelFromHomology

101. homoserine dehydrogenase (NADH), EC 1.1.1.3
   H+ + L-aspartate 4-semialdehyde + NADH => L-homoserine + NAD  (system)
   Genes: KQC42848.1
   Note: Included by getModelFromHomology

102. homoserine kinase, EC 2.7.1.39
   ATP + L-homoserine => ADP + H+ + O-phospho-L-homoserine  (system)
   Genes: KQC43548.1
   Note: Included by getModelFromHomology

103. threonine synthase, EC 4.2.3.1
   H2O + O-phospho-L-homoserine => L-threonine + phosphate  (system)
   Genes: KQC45228.1
   Note: Included by getModelFromHomology

104. L-threonine deaminase, EC 4.3.1.17, 4.3.1.19
   L-threonine => 2-oxobutanoate + ammonium  (system)
   Genes: KQC42822.1 or KQC43360.1 or KQC44400.1 or KQC45318.1
   Note: Included by getModelFromHomology

105. threonine aldolase, EC 4.1.2.48
   L-threonine => acetaldehyde + L-glycine  (system)
   Genes: KQC44272.1
   Note: Included by getModelFromHomology

106. homoserine dehydrogenase (NADP), EC 1.1.1.3
   H+ + L-aspartate 4-semialdehyde + NADPH => L-homoserine + NADP(+)  (system)
   Genes: KQC42848.1
   Note: Included by getModelFromHomology

107. L-aminoadipate-semialdehyde dehydrogenase (NADPH), EC 1.2.1.31, 1.2.1.95, 2.7.8.7
   ATP + H+ + L-2-aminoadipate + NADPH => AMP + diphosphate + L-allysine + NADP(+)  (system)
   Genes: KQC45525.1 and KQC44011.1
   Note: Included by getModelFromHomology

108. 4-hydroxy-L-threonine synthase, EC 4.2.3.1
   4-(phosphonooxy)-L-threonine + H2O => 4-hydroxy-L-threonine + phosphate  (system)
   Genes: KQC45228.1
   Note: Included by getModelFromHomology

109. cysteine synthase, EC 2.5.1.47, 2.5.1.49
   hydrogen sulfide + O-acetyl-L-serine => acetate + H+ + L-cysteine  (system)
   Genes: KQC42387.1
   Note: Included by getModelFromHomology

110. L-allo-threonine aldolase, EC 4.1.2.48
   L-allothreonine => acetaldehyde + L-glycine  (system)
   Genes: KQC44272.1
   Note: Included by getModelFromHomology

111. L-hydroxyproline reductase (NADP), EC 1.5.1.2
   1-pyrroline-3-hydroxy-5-carboxylic acid + 2 H+ + NADPH => L-proline + NADP(+)  (system)
   Genes: KQC44335.1
   Note: Included by getModelFromHomology

112. O-acetylhomoserine (thiol)-lyase, EC 2.5.1.47, 2.5.1.49
   methanethiol + O-acetyl-L-homoserine => acetate + H+ + L-methionine  (system)
   Genes: KQC42387.1
   Note: Included by getModelFromHomology

113. O-acetylhomoserine (thiol)-lyase, EC 2.5.1.47, 2.5.1.49
   hydrogen sulfide + O-acetyl-L-homoserine => acetate + H+ + L-homocysteine  (system)
   Genes: KQC42387.1
   Note: Included by getModelFromHomology

114. pyrroline-5-carboxylate reductase, EC 1.5.1.2
   1-pyrroline-5-carboxylate + 2 H+ + NADPH => L-proline + NADP(+)  (system)
   Genes: KQC44335.1
   Note: Included by getModelFromHomology

115. ribose-5-phosphate isomerase, EC 5.3.1.6
   D-ribulose 5-phosphate <=> ribose-5-phosphate  (system)
   Genes: KQC41057.1
   Note: Included by getModelFromHomology

116. phosphoribosylpyrophosphate synthetase, EC 2.7.6.1
   ATP + ribose-5-phosphate => AMP + H+ + PRPP  (system)
   Genes: (KQC45358.1 and KQC41193.1) or KQC41193.1 or KQC42789.1 or KQC43583.1 or KQC44414.1 or KQC45358.1
   Note: Included by getModelFromHomology

117. ATP phosphoribosyltransferase, EC 2.4.2.17
   ATP + PRPP => 5-phosphoribosyl-ATP + diphosphate  (system)
   Genes: KQC44367.1
   Note: Included by getModelFromHomology

118. phosphoribosyl-ATP pyrophosphatase, EC 1.1.1.23, 3.5.4.19, 3.6.1.31
   5-phosphoribosyl-ATP + H2O => 1-(5-phosphoribosyl)-5'-AMP + diphosphate + H+  (system)
   Genes: KQC45289.1
   Note: Included by getModelFromHomology

119. phosphoribosyl-AMP cyclohydrolase, EC 1.1.1.23, 3.5.4.19, 3.6.1.31
   1-(5-phosphoribosyl)-5'-AMP + H2O => 1-(5-phospho-D-ribosyl)-5-[(5-phospho-D-ribosylamino)methylideneamino]imidazole-4-carboxamide  (system)
   Genes: KQC45289.1
   Note: Included by getModelFromHomology

120. 1-(5-phosphoribosyl)-5-[(5-phosphoribosylamino)methylideneamino)imidazole-4-carboxamide isomerase, EC 5.3.1.16
   1-(5-phospho-D-ribosyl)-5-[(5-phospho-D-ribosylamino)methylideneamino]imidazole-4-carboxamide => 5-[(5-phospho-1-deoxy-D-ribulos-1-ylamino)methylideneamino]-1-(5-phospho-D-ribosyl)imidazole-4-carboxamide  (system)
   Genes: KQC43228.1 or KQC43234.1
   Note: Included by getModelFromHomology

121. ribulose 5-phosphate 3-epimerase, EC 5.1.3.1
   D-ribulose 5-phosphate <=> D-xylulose 5-phosphate  (system)
   Genes: KQC43079.1
   Note: Included by getModelFromHomology

122. raffinose invertase, EC 5.3.1.16
   raffinose => D-fructose + melibiose  (system)
   Genes: KQC43228.1 or KQC43234.1
   Note: Included by getModelFromHomology